Path2Models BMID000000140769: Pentose and glucuronate interconversions
Organism: Shigella flexneri 2a str. 2457T
24 reactions and 31 genes.
The model assigns no subsystems; reactions are grouped by the KEGG pathway of their KEGG reaction, so a group may be only a fragment of its pathway. Arrows are two-way because the pipeline did not curate directions.

1. D-Ribulose-5-phosphate 3-epimerase (MNXR4653_i), EC 5.1.3.1
   D-xylulose 5-phosphate(2-) <=> D-ribulose 5-phosphate(2-)  (intracellular)
   Genes: S4358 or MetaCyc_RPE_MONOMER
   KEGG R01529

2. ATP:D-ribulose 5-phosphotransferase (MNXR35612_i), EC 2.7.1.16, 2.7.1.47
   H(+) + D-ribulose 5-phosphate(2-) + ADP <=> ATP + D-Ribulose  (intracellular)
   Genes: S0060
   KEGG R01526

3. beta-D-glucuronoside glucuronosohydrolase (MNXR59258_i), EC 3.2.1.31
   acceptor beta-D-glucuronoside + H2O <=> D-glucopyranuronate + a primary alcohol  (intracellular)
   Genes: S1771
   KEGG R01478

4. D-glucuronate aldose-ketose-isomerase (MNXR2849_i), EC 5.3.1.12
   D-glucopyranuronate <=> D-fructuronate  (intracellular)
   Genes: S3339
   KEGG R01482

5. D-Mannonate:NAD+ 5-oxidoreductase (MNXR3421_i), EC 1.1.1.57
   H(+) + NADH(2-) + D-fructuronate <=> D-mannonate + NAD(+)  (intracellular)
   Genes: S4453
   KEGG R02454

6. D-mannonate hydro-lyase (MNXR3617_i), EC 4.2.1.8
   H2O + 2-dehydro-3-deoxy-D-gluconate <=> D-mannonate  (intracellular)
   Genes: S4454 or MetaCyc_UXUA_MONOMER
   KEGG R05606

7. D-Altronate:NAD+ 3-oxidoreductase (MNXR32450_i), EC 1.1.1.57, 1.1.1.58
   H(+) + NADH(2-) + D-Tagaturonate <=> D-altronate + NAD(+)  (intracellular)
   Genes: S1699
   KEGG R02555

8. D-altronate hydro-lyase (2-dehydro-3-deoxy-D-gluconate-forming) (MNXR686_i), EC 4.2.1.7
   H2O + 2-dehydro-3-deoxy-D-gluconate <=> D-altronate  (intracellular)
   Genes: S3338 or MetaCyc_UXAA_MONOMER
   KEGG R01540

9. 3-Dehydro-L-gulonate:NAD+ 2-oxidoreductase (MNXR1722_i), EC 1.1.1.130
   H(+) + NADH(2-) + 2,3-diketogulonate <=> 3-dehydro-L-gulonate + NAD(+)  (intracellular)
   Genes: S4150
   KEGG R02637

10. 3-Dehydro-L-gulonate:NADP+ 2-oxidoreductase (MNXR5409_i), EC 1.1.1.130
   H(+) + NADPH + 2,3-diketogulonate <=> NADP(+) + 3-dehydro-L-gulonate  (intracellular)
   Genes: S4150
   KEGG R02639

11. L-Arabitol:NADP+ 1-oxidoreductase (MNXR757_i), EC 1.1.1.21
   H(+) + L-arabinopyranose + NADPH <=> NADP(+) + L-arabinitol  (intracellular)
   Genes: MetaCyc_YAFB_MONOMER
   KEGG R01759

12. 2-Dehydro-3-deoxy-D-gluconate:NAD+ 5-oxidoreductase (MNXR6834_i), EC 1.1.1.125, 1.1.1.127
   H(+) + NADH(2-) + 3-deoxy-D-glycero-hexo-2,5-diulosonate <=> 2-dehydro-3-deoxy-D-gluconate + NAD(+)  (intracellular)
   Genes: S3050
   KEGG R01542

13. L-Arabinose aldose-ketose-isomerase (MNXR765_i), EC 5.3.1.4
   L-arabinopyranose <=> L-Ribulose  (intracellular)
   Genes: S0059
   KEGG R01761

14. ATP:L-ribulose 5-phosphotransferase (MNXR4587_i), EC 2.7.1.16
   H(+) + ADP + L-ribulose 5-phosphate(2-) <=> L-Ribulose + ATP  (intracellular)
   Genes: S0060
   KEGG R02439

15. L-ribulose-5-phosphate 4-epimerase (MNXR4588_i), EC 5.1.3.4
   D-xylulose 5-phosphate(2-) <=> L-ribulose 5-phosphate(2-)  (intracellular)
   Genes: S0058 or S4623 or MetaCyc_SGAE_MONOMER or MetaCyc_ARAD_MONOMER
   KEGG R05850

16. L-ribulose-5-phosphate 3-epimerase (MNXR5347_i), EC 5.-.-.-, 5.1.3.1, 5.1.3.22
   L-xylulose 5-phosphate(2-) <=> L-ribulose 5-phosphate(2-)  (intracellular)
   Genes: S4622 or MetaCyc_SGAU_MONOMER
   KEGG R03244

17. ATP:D-xylulose 5-phosphotransferase (MNXR35620_i), EC 2.7.1.17
   H(+) + D-xylulose 5-phosphate(2-) + ADP <=> ATP + D-Xylulose  (intracellular)
   Genes: S4161
   KEGG R01639

18. UTP:alpha-D-glucose-1-phosphate uridylyltransferase (MNXR37123_i), EC 2.7.7.9
   H(+) + diphosphate(3-) + UDP-D-glucose(2-) <=> H(+) + UTP (3-) + alpha-D-glucose 1-phosphate(2-)  (intracellular)
   Genes: S1322 or S2228 or MetaCyc_GALU_MONOMER
   KEGG R00289

19. D-Galacturonate aldose-ketose-isomerase (MNXR55612_i), EC 5.3.1.12
   D-Tagaturonate <=> alpha-D-galacturonate  (intracellular)
   Genes: S3339
   KEGG R01983

20. Pectin pectylhydrolase (MNXR35715_i), EC 3.1.1.11
   H2O + a pectin <=> methanol + Pectate  (intracellular)
   Genes: S0940
   KEGG R02362, R06250

21. 5-Dehydro-4-deoxy-D-glucuronate ketol-isomerase (MNXR6566_i), EC 5.3.1.17
   5-dehydro-4-deoxy-D-glucuronate <=> 3-deoxy-D-glycero-hexo-2,5-diulosonate  (intracellular)
   Genes: S3051
   KEGG R04383

22. ATP:L-xylulose 1-phosphotransferase (MNXR59298_i), EC 2.7.1.5
   ATP + L-Xylulose <=> ADP + L-Xylulose 1-phosphate  (intracellular)
   Genes: S3767
   KEGG R01902

23. L-xylulose 1-phosphate glycolaldehyde-lyase (glycerone-phosphate-forming) (MNXR59283_i), EC 4.1.2.19
   H(+) + glycolaldehyde + glycerone phosphate <=> L-Xylulose 1-phosphate  (intracellular)
   Genes: S3769
   KEGG R01785

24. 3-dehydro-L-gulonate-6-phosphate carboxy-lyase (MNXR3177_i), EC 4.1.1.85
   H(+) + 3-dehydro-L-gulonate 6-phosphate <=> L-xylulose 5-phosphate(2-) + CO(2)  (intracellular)
   Genes: S4621 or MetaCyc_SGAH_MONOMER
   KEGG R07125

Genes: S4358, MetaCyc_RPE_MONOMER, S1771, S0059, S0060, S0058, S4623, MetaCyc_SGAE_MONOMER, MetaCyc_ARAD_MONOMER, S4161, S1322, S2228, MetaCyc_GALU_MONOMER, S3339, S4453, S4454, MetaCyc_UXUA_MONOMER, S3338, MetaCyc_UXAA_MONOMER, S1699, S4150, S0940, S3051, S3050, S3767, S3769, S4621, MetaCyc_SGAH_MONOMER, S4622, MetaCyc_SGAU_MONOMER, MetaCyc_YAFB_MONOMER